bin32.mdl (vicru93/Community-scale-metabolic-modelling-in-AD): Amino sugar and nucleotide sugar metabolism
Organism: an organism or community that the file does not name
10 reactions and 22 genes.
The model file names no subsystems; reactions are grouped by the subsystem or pathway that their identifiers have in BiGG, VMH, KEGG or MetaCyc, so a group may be only a fragment of its pathway.

1. N-acetylmuramate 6-phosphate hydro-lyase (N-acetyl-D-glucosamine 6-phosphate forming) (rxn08044_c0), EC 4.2.1.126
   H2O + MurNAc 6-phosphate <=> H+ + D-Lactate + N-Acetyl-D-glucosamine 6-phosphate  (cytosol)
   Genes: bin32_SPAdes_re-assembly_contigs.fa_assembly.RAST.CDS.898
   KEGG R08555; MetaNetX MNXR95273

2. N-Acetyl-D-glucosamine 6-phosphate 2-epimerase (rxn01506_c0), EC 5.1.3.9
   N-Acetyl-D-glucosamine 6-phosphate <=> N-Acetylmannosamine 6-phosphate  (cytosol)
   Genes: bin32_SPAdes_re-assembly_contigs.fa_assembly.RAST.CDS.1245_mRNA and bin32_SPAdes_re-assembly_contigs.fa_assembly.RAST.CDS.1245
   Rhea 25260, 25259; KEGG R02087; MetaNetX MNXR95804

3. ATP:N-acyl-D-mannosamine 6-phosphotransferase (rxn01951_c0), EC 2.7.1.60
   ATP + N-Acetyl-D-mannosamine => ADP + H+ + N-Acetylmannosamine 6-phosphate  (cytosol)
   Genes: bin32_SPAdes_re-assembly_contigs.fa_assembly.RAST.CDS.1244_mRNA and bin32_SPAdes_re-assembly_contigs.fa_assembly.RAST.CDS.1244
   Rhea 25256, 25254; KEGG R02705; MetaNetX MNXR95805

4. UDP-N-acetylmuramate:NADP+ oxidoreductase (rxn02285_c0), EC 1.1.1.158, 1.3.1.98
   NADP + UDP-MurNAc <=> NADPH + H+ + UDP-N-acetylglucosamine enolpyruvate  (cytosol)
   Genes: (bin32_SPAdes_re-assembly_contigs.fa_assembly.RAST.CDS.826_mRNA and bin32_SPAdes_re-assembly_contigs.fa_assembly.RAST.CDS.826) or bin32_SPAdes_re-assembly_contigs.fa_assembly.RAST.CDS.826
   Rhea 12250, 12251; KEGG R03192; MetaNetX MNXR141027, MNXR141983

5. Acetyl-CoA:D-glucosamine-1-phosphate N-acetyltransferase (rxn03638_c0), EC 2.3.1.157
   Acetyl-CoA + D-Glucosamine1-phosphate => CoA + H+ + N-Acetyl-D-glucosamine1-phosphate  (cytosol)
   Genes: bin32_SPAdes_re-assembly_contigs.fa_assembly.RAST.CDS.1292
   Rhea 13728; KEGG R05332; MetaNetX MNXR109490, MNXR138455

6. UTP:N-acetyl-alpha-D-glucosamine-1-phosphate uridylyltransferase (rxn00293_c0), EC 2.7.7.23
   UTP + N-Acetyl-D-glucosamine1-phosphate => PPi + UDP-N-acetylglucosamine  (cytosol)
   Genes: bin32_SPAdes_re-assembly_contigs.fa_assembly.RAST.CDS.1292 or (bin32_SPAdes_re-assembly_contigs.fa_assembly.RAST.CDS.654 and bin32_SPAdes_re-assembly_contigs.fa_assembly.RAST.CDS.654_mRNA)
   Rhea 13510, 13512; KEGG R00416; MetaNetX MNXR138899, MNXR106519

7. Phosphoenolpyruvate:UDP-N-acetyl-D-glucosamine 1-carboxyvinyl-transferase (rxn00461_c0), EC 2.5.1.7
   UDP-N-acetylglucosamine + Phosphoenolpyruvate => Phosphate + UDP-N-acetylglucosamine enolpyruvate  (cytosol)
   Genes: bin32_SPAdes_re-assembly_contigs.fa_assembly.RAST.CDS.1895_mRNA and bin32_SPAdes_re-assembly_contigs.fa_assembly.RAST.CDS.1417_mRNA and bin32_SPAdes_re-assembly_contigs.fa_assembly.RAST.CDS.1895 and bin32_SPAdes_re-assembly_contigs.fa_assembly.RAST.CDS.1417 and bin32_SPAdes_re-assembly_contigs.fa_assembly.RAST.CDS.604_mRNA and bin32_SPAdes_re-assembly_contigs.fa_assembly.RAST.CDS.604
   Rhea 18682, 18684; KEGG R00660; MetaNetX MNXR105032

8. UDP-N-acetyl-D-glucosamine:NAD+ 6-oxidoreductase (rxn00298_c0), EC 1.1.1.136
   H2O + 2 NAD + UDP-N-acetylglucosamine <=> 2 NADH + 3 H+ + UDP-N-acetyl-D-glucosaminouronate  (cytosol)
   Genes: bin32_SPAdes_re-assembly_contigs.fa_assembly.RAST.CDS.2266 and bin32_SPAdes_re-assembly_contigs.fa_assembly.RAST.CDS.2266_mRNA
   Rhea 13328, 13326; KEGG R00421; MetaNetX MNXR106521, MNXR138973

9. D-Glucosamine 1-phosphate 1,6-phosphomutase (rxn01485_c0), EC 5.4.2.10
   D-Glucosamine1-phosphate <=> D-Glucosamine phosphate  (cytosol)
   Genes: bin32_SPAdes_re-assembly_contigs.fa_assembly.RAST.CDS.278 and bin32_SPAdes_re-assembly_contigs.fa_assembly.RAST.CDS.278_mRNA
   Rhea 23427; KEGG R02060; MetaNetX MNXR102526

10. D-glucosamine-6-phosphate aminohydrolase (ketol isomerizing) (rxn00552_c0), EC 3.5.99.6
   H2O + D-Glucosamine phosphate => NH3 + D-fructose-6-phosphate  (cytosol)
   Genes: bin32_SPAdes_re-assembly_contigs.fa_assembly.RAST.CDS.2358_mRNA and bin32_SPAdes_re-assembly_contigs.fa_assembly.RAST.CDS.2358
   KEGG R00765; MetaNetX MNXR138459